Fluorobenzoate degradation in Escherichia coli O103H2 str 12009
Subsystem of AGORA2 Escherichia coli O103H2 str 12009, a genome-scale metabolic model of Escherichia coli O103H2 str 12009, version 2.01. It holds 3 reactions and 1 gene.

- 3-Fluorocyclohexadiene-cis,cis-1,2-diol-1-carboxylate + Nicotinamide adenine dinucleotide → 3-Fluorocatechol + Carbon dioxide + Nicotinamide adenine dinucleotide - reduced in the cytosol. 3-fluorocyclohexadiene-cis,cis-1,2-diol-1-carboxylate:NAD+oxidoreductase (decarboxylating), encoded by WP_000347633.1.
- 4-Fluorocyclohexadiene-cis,cis-1,2-diol-1-carboxylate + Nicotinamide adenine dinucleotide ⇌ 4-Fluorocatechol + Carbon dioxide + Nicotinamide adenine dinucleotide - reduced in the cytosol. 4-fluorocyclohexadiene-cis,cis-1,2-diol-1-carboxylate:NAD+oxidoreductase (decarboxylating), encoded by WP_000347633.1.
- 5-Fluorocyclohexadiene-cis,cis-1,2-diol-1-carboxylate + Nicotinamide adenine dinucleotide ⇌ 4-Fluorocatechol + Carbon dioxide + Nicotinamide adenine dinucleotide - reduced in the cytosol. 5-Fluorocyclohexadiene-cis,cis-1,2-diol-1-carboxylate:NAD+oxidoreductase (decarboxylating), encoded by WP_000347633.1.